# Streptomycin biosynthesis - Streptococcus pneumoniae 70585 (serotype 5)
KEGG pathway snm00521
Organism: Streptococcus pneumoniae 70585 (serotype 5) (Prokaryotes > Bacteria > Bacilli > Streptococcus)
Derived from the reference map by orthology, which does not show that the pathway is active here.
Class: Metabolism > Biosynthesis of other secondary metabolites

Streptomycin is an aminocyclitol-aminoglycoside antibiotic produced by Streptomyces griseus. Streptomycin consists of aminocyclitol (streptidine), 6-deoxyhexose (streptose), and N-methyl-L-glucosamine moieties, which are formed by independent biosynthetic pathways. All of the moieties are derived from D-glucose. The streptidine moiety is synthesized via myo-inositol, which is then oxidized at C-1 and transaminated to give scyllo-inosamine. After phosphorylation, the compound is transamidinated by arginine. The same procedure is repeated at the C-3 position. The streptose moiety is made from D-glucose via a dTDP-glucose pathway. The exact biosynthetic route for the N-methyl-L-glucosamine moiety is unknown, though the biosynthetic gene cluster have been proposed.

Reactions
  D-Glucose 1-phosphate <=> D-Glucose 6-phosphate (R08639, EC 5.4.2.2). Catalysed by phosphoglucomutase: SP70585_1536.
  1D-myo-Inositol 3-phosphate => myo-Inositol. 1D-myo-Inositol 3-phosphate + H2O <=> myo-Inositol + Orthophosphate (R01187, EC 3.1.3.25). Catalysed by myo-inositol-1(or 4)-monophosphatase: SP70585_1442.
  D-Glucose => D-Glucose 6-phosphate. ATP + D-Glucose <=> ADP + D-Glucose 6-phosphate (R00299, EC 2.7.1.2). Catalysed by glucokinase: SP70585_0727.
